One subsystem of Path2Models BMID000000140510, a genome-scale metabolic model of Sulfobacillus acidophilus (strain TPY): 3 reactions and 2 genes.
The model assigns no subsystems; reactions are grouped by the KEGG pathway of their KEGG reaction, so a group may be only a fragment of its pathway. Arrows are two-way because the pipeline did not curate directions.

- H(+) + NADH(2-) + retinal <-> all-trans-retinol + NAD(+) in the intracellular. retinol:NAD+ oxidoreductase (EC 1.1.1.1, 1.1.1.105), encoded by TPY_3178.
- H(+) + retinal + NADPH <-> all-trans-retinol + NADP(+) in the intracellular. retinol: NADP+ oxidoreductase (EC 1.1.1.-, 1.1.1.105, 1.1.1.300), encoded by TPY_3178.
- H2O + all-trans-retinyl palmitate <-> H(+) + palmitate + all-trans-retinol in the intracellular. retinyl-palmitate palmitohydrolase (EC 3.1.1.-, 3.1.1.1, 3.1.1.13, 3.1.1.21, 3.1.1.3, 3.1.1.64), encoded by MetaCyc_GH78_738_MONOMER.

Subsystem: Retinol metabolism